One subsystem of AGORA 1.03 Slackia piriformis YIT 12062, a genome-scale metabolic model of Slackia piriformis YIT 12062: 4 reactions and 3 genes.

reaction | equation | compartment | EC | gene rule | PMID
L-ribulose-5-phosphate 3-epimerase | L-Ribulose 5-phosphate <=> L-Xylulose 5-phosphate | cytosol | - | 742818.3.peg.733 | -
Ribulose isomerase, irreversible | D-ribulose => D-Arabinose | cytosol | - | unknown gene | -
UDPglucoseNAD+ oxidoreductase | H2O + 2 NAD+ + UDPglucose <=> 3 H+ + 2 NADH + UDP-D-glucuronate | cytosol | - | g.27488.CDS.880 | -
xylose isomerase | aldehydo-D-xylose <=> D-xylulose | cytosol | 5.3.1.5 | g.27488.CDS.1101 | -

Genes: 742818.3.peg.733, g.27488.CDS.880, g.27488.CDS.1101

Subsystem: Pentose and glucuronate interconversions